One subsystem of AAA024D14_SEED_model (joshamilton/Hamilton_acI_2017), a genome-scale metabolic model of an organism or community that the file does not name: 9 reactions and 10 genes.
The model file names no subsystems; reactions are grouped by the subsystem or pathway that their identifiers have in BiGG, VMH, KEGG or MetaCyc, so a group may be only a fragment of its pathway.

1. L-Proline:NAD+ 5-oxidoreductase, EC 1.5.1.2
   L-Proline + NAD <=> H+ + NADH + 1-Pyrroline-5-carboxylate  (cytosol_0)
   Genes: AAA024D14_CDS_1245

2. L-Proline:NADP+ 5-oxidoreductase, EC 1.5.1.2
   NADP + L-Proline <=> H+ + 1-Pyrroline-5-carboxylate + NADPH  (cytosol_0)
   Genes: AAA024D14_CDS_1245

3. ATP:L-glutamate 5-phosphotransferase, EC 2.7.2.11
   H+ + ATP + L-Glutamate <=> L-Glutamyl 5-phosphate + ADP  (cytosol_0)
   Genes: AAA024D14_CDS_1159

4. L-Glutamate-5-semialdehyde:NADP+ 5-oxidoreductase (phosphorylationg), EC 1.2.1.41
   L-Glutamyl 5-phosphate + NADPH => L-Glutamate5-semialdehyde + NADP + Phosphate  (cytosol_0)
   Genes: AAA024D14_CDS_1161

5. L-glutamate 5-semialdehyde dehydratase (spontaneous)
   L-Glutamate5-semialdehyde => H+ + H2O + 1-Pyrroline-5-carboxylate  (cytosol_0)
   Genes: unknown gene

6. 4-Aminobutyraldehyde:NAD+ oxidoreductase, EC 1.2.1.3
   4-Aminobutanal + NADP + H2O => 2 H+ + GABA + NADPH  (cytosol_0)
   Genes: AAA024D14_CDS_1194 or AAA024D14_CDS_1545 or AAA024D14_CDS_1544

7. Acetyl-CoA:L-glutamate N-acetyltransferase, EC 2.3.1.1
   L-Glutamate + Acetyl-CoA => H+ + N-Acetyl-L-glutamate + CoA  (cytosol_0)
   Genes: AAA024D14_CDS_1252

8. 4-aminobutanal:NAD+ 1-oxidoreductase, EC 1.2.1.3
   4-Aminobutanal + H2O + NAD => 2 H+ + NADH + GABA  (cytosol_0)
   Genes: AAA024D14_CDS_1182 or (AAA024D14_CDS_1194 or AAA024D14_CDS_1545 or AAA024D14_CDS_1544)

9. Carbamoyl-phosphate:L-ornithine carbamoyltransferase, EC 2.1.3.3
   Ornithine + Carbamoylphosphate => 2 H+ + Phosphate + Citrulline  (cytosol_0)
   Genes: AAA024D14_CDS_1441 or AAA024D14_CDS_1449

Subsystem: Arginine and proline metabolism